One subsystem of 16bestgem Phaeodactylum tricornutum, a genome-scale metabolic model of Phaeodactylum tricornutum: 11 reactions and 53 genes.

1. fructose-bisphosphate aldolase
   β-D-fructofuranose 1,6-bisphosphate ⇌ D-glyceraldehyde 3-phosphate + glycerone phosphate  (cytosol)
   Genes: (PHATRDRAFT_51073) or (PHATRDRAFT_29014) or (PHATRDRAFT_56481) or (PHATRDRAFT_51289) or (PHATRDRAFT_42484) or (PHATRDRAFT_48170 and PHATRDRAFT_25974) or (PHATRDRAFT_42447) or (PHATRDRAFT_bd825 and PHATRDRAFT_bd375) or (PHATRDRAFT_22993) or (PHATRDRAFT_bd375 and PHATRDRAFT_29014 and PHATRDRAFT_bd825 and PHATRDRAFT_22993) or (PHATR_13235)

2. triosephosphate isomerase
   D-glyceraldehyde 3-phosphate ⇌ glycerone phosphate  (cytosol)
   Genes: (PHATRDRAFT_54738) or (PHATRDRAFT_25308) or (PHATRDRAFT_50738 and PHATRDRAFT_18228) or (PHATRDRAFT_48983)

3. transketolase
   D-sedoheptulose 7-phosphate + D-glyceraldehyde 3-phosphate ⇌ D-ribose 5-phosphate + D-xylulose 5-phosphate  (cytosol)
   Genes: (PHATRDRAFT_bd1689) or (PHATRDRAFT_50819) or (PHATRDRAFT_54137) or (PHATRDRAFT_29260) or (PHATRDRAFT_20360)

4. D-Ribose-5-phosphate ketol-isomerase
   D-ribose 5-phosphate ⇌ D-ribulose 5-phosphate  (cytosol)
   Genes: (PHATR_50995) or (PHATRDRAFT_17545) or (PHATRDRAFT_bd1367)

5. ribulose-phosphate 3-epimerase
   D-ribulose 5-phosphate ⇌ D-xylulose 5-phosphate  (cytosol)
   Genes: (PHATRDRAFT_12668 and PHATRDRAFT_20015 and PHATRDRAFT_53935) or (PHATRDRAFT_53935) or (PHATRDRAFT_12881) or (PHATRDRAFT_12668) or (PHATRDRAFT_20015)

6. transketolase
   D-erythrose 4-phosphate + D-xylulose 5-phosphate ⇌ β-D-fructofuranose 6-phosphate + D-glyceraldehyde 3-phosphate  (cytosol)
   Genes: (PHATRDRAFT_50819) or (PHATRDRAFT_bd1689) or (PHATRDRAFT_54137) or (PHATRDRAFT_29260) or (PHATRDRAFT_20360)

7. transaldolase
   D-sedoheptulose 7-phosphate + D-glyceraldehyde 3-phosphate ⇌ β-D-fructofuranose 6-phosphate + D-erythrose 4-phosphate  (cytosol)
   Genes: (PHATRDRAFT_50313 and PHATR_28222) or (PHATRDRAFT_50313) or (PHATR_28222) or (PHATRDRAFT_20779)

8. D-Glyceraldehyde-3-phosphate:NAD+ oxidoreductase(phosphorylating)
   D-glyceraldehyde 3-phosphate + phosphate + NAD+ ⇌ H+ + 3-phospho-D-glyceroyl phosphate + NADH  (cytosol)
   Genes: (PHATRDRAFT_22122) or (PHATRDRAFT_51129 and PHATRDRAFT_51128) or (PHATRDRAFT_25308) or (PHATRDRAFT_51558) or (PHATRDRAFT_23598) or (PHATRDRAFT_32747) or (PHATRDRAFT_50738 and PHATRDRAFT_18228) or (PHATRDRAFT_25308 and PHATRDRAFT_32747) or (PHATRDRAFT_54738)

9. ATP:3-phospho-D-glycerate 1-phosphotransferase
   3-phospho-D-glycerate + ATP ⇌ 3-phospho-D-glyceroyl phosphate + ADP  (cytosol)
   Genes: (PHATRDRAFT_48983) or (PHATRDRAFT_29157) or (PHATRDRAFT_16599) or (PHATRDRAFT_14138) or (PHATRDRAFT_37372) or (PHATRDRAFT_51125) or (PHATRDRAFT_37201) or (PHATRDRAFT_11319)

10. fructose-1,6-bisphosphatase
   β-D-fructofuranose 1,6-bisphosphate + H2O → phosphate + β-D-fructofuranose 6-phosphate  (cytosol)
   Genes: (PHATRDRAFT_23247) or (PHATRDRAFT_42456 and PHATRDRAFT_31451 and PHATRDRAFT_54279) or (PHATRDRAFT_56467) or (PHATRDRAFT_42886) or (PHATRDRAFT_34014) or (PHATRDRAFT_31451) or (PHATRDRAFT_42456) or (PHATRDRAFT_54279) or (PHATRDRAFT_42456 and PHATRDRAFT_42886 and PHATRDRAFT_54279 and PHATRDRAFT_31451)

11. ATP:glycerone phosphotransferase
   dihydroxyacetone + ATP → H+ + glycerone phosphate + ADP  (cytosol)
   Genes: PHATRDRAFT_42962

Genes: PHATRDRAFT_bd1689, PHATRDRAFT_50819, PHATRDRAFT_54137, PHATRDRAFT_29260, PHATRDRAFT_20360, PHATRDRAFT_51073, PHATRDRAFT_29014, PHATRDRAFT_56481, PHATRDRAFT_51289, PHATRDRAFT_42484, PHATRDRAFT_48170, PHATRDRAFT_25974, PHATRDRAFT_42447, PHATRDRAFT_bd825, PHATRDRAFT_bd375, PHATRDRAFT_22993, PHATR_13235, PHATRDRAFT_23247, PHATRDRAFT_42456, PHATRDRAFT_31451, PHATRDRAFT_54279, PHATRDRAFT_56467, PHATRDRAFT_42886, PHATRDRAFT_34014, PHATRDRAFT_22122, PHATRDRAFT_51129, PHATRDRAFT_51128, PHATRDRAFT_25308, PHATRDRAFT_51558, PHATRDRAFT_23598, PHATRDRAFT_32747, PHATRDRAFT_50738, PHATRDRAFT_18228, PHATRDRAFT_54738, PHATRDRAFT_42962, PHATRDRAFT_48983, PHATRDRAFT_29157, PHATRDRAFT_16599, PHATRDRAFT_14138, PHATRDRAFT_37372, PHATRDRAFT_51125, PHATRDRAFT_37201, PHATRDRAFT_11319, PHATR_50995, PHATRDRAFT_17545, PHATRDRAFT_bd1367, PHATRDRAFT_12668, PHATRDRAFT_20015, PHATRDRAFT_53935, PHATRDRAFT_12881, PHATRDRAFT_50313, PHATR_28222, PHATRDRAFT_20779

Subsystem: formaldehyde assimilation III (dihydroxyacetone cycle)